Butirosin and neomycin biosynthesis in Enterococcus faecium NRRL B-2354
Subsystem of Path2Models BMID000000142790, a genome-scale metabolic model of Enterococcus faecium NRRL B-2354. It holds 1 reaction and 1 gene.
The model assigns no subsystems; reactions are grouped by the KEGG pathway of their KEGG reaction, so a group may be only a fragment of its pathway. Arrows are two-way because the pipeline did not curate directions.

1. ATP:D-glucose 6-phosphotransferase (MNXR2720_i), EC 2.7.1.1, 2.7.1.2
   H(+) + beta-D-glucose 6-phosphate(2-) + ADP <=> ATP + D-glucopyranose  (intracellular)
   Genes: M7W_1168